Cardiolipin Biosynthesis CL(i-14:0/15:0/18:0/i-22:0) (SMP0233027, PW234772)

Organism: Homo sapiens
Category: Metabolite Pathway / Metabolic

Description:
Cardiolipin (CL) is an important component of the inner mitochondrial membrane where it constitutes about 20% of the total lipid composition. It is essential for the optimal function of numerous enzymes that are involved in mitochondrial energy metabolism (Wikipedia). Cardiolipin biosynthesis occurs mainly in the mitochondria, but there also exists an alternative synthesis route for CDP-diacylglycerol that takes place in the endoplasmic reticulum. This second route may supplement this pathway. All membrane-localized enzymes are coloured dark green in the image. First, dihydroxyacetone phosphate (or glycerone phosphate) from glycolysis is used by the cytosolic enzyme glycerol-3-phosphate dehydrogenase [NAD(+)] to synthesize sn-glycerol 3-phosphate. Second, the mitochondrial outer membrane enzyme glycerol-3-phosphate acyltransferase esterifies an acyl-group to the sn-1 position of sn-glycerol 3-phosphate to form 1-acyl-sn-glycerol 3-phosphate (lysophosphatidic acid or LPA). Third, the enzyme 1-acyl-sn-glycerol-3-phosphate acyltransferase converts LPA into phosphatidic acid (PA or 1,2-diacyl-sn-glycerol 3-phosphate) by esterifying an acyl-group to the sn-2 position of the glycerol backbone. PA is then transferred to the inner mitochondrial membrane to continue cardiolipin synthesis. Fourth, magnesium-dependent phosphatidate cytidylyltransferase catalyzes the conversion of PA into CDP-diacylglycerol. Fifth, CDP-diacylglycerol--glycerol-3-phosphate 3-phosphatidyltransferase synthesizes phosphatidylglycerophosphate (PGP). Sixth, phosphatidylglycerophosphatase and protein-tyrosine phosphatase dephosphorylates PGP to form phosphatidylglycerol (PG). Last, cardiolipin synthase catalyzes the synthesis of cardiolipin by transferring a phosphatidyl group from a second CDP-diacylglycerol to PG. It requires a divalent metal cation cofactor.

Reactions among these elements:
1. Dihydroxyacetone phosphate + NADH => Glycerol 3-phosphate + NAD; enzyme: Glycerol-3-phosphate dehydrogenase [NAD(+)], cytoplasmic (GPD1)
2. Isotetradecanoyl-CoA + Glycerol 3-phosphate => Coenzyme A + LysoPA(i-14:0/0:0); enzyme: Glycerol-3-phosphate acyltransferase (GPAM)

Proteins:
Glycerol-3-phosphate dehydrogenase [NAD(+)], cytoplasmic (GPD1, P21695); 1-Acyl-sn-glycerol-3-phosphate acyltransferase epsilon (AGPAT5, Q9NUQ2); Phosphatidate cytidylyltransferase 2 (CDS2, O95674); CDP-diacylglycerol--glycerol-3-phosphate 3-phosphatidyltransferase, mitochondrial (PGS1, Q32NB8); Phosphatidylglycerophosphatase and protein-tyrosine phosphatase 1 (PTPMT1, Q8WUK0); Cardiolipin synthase (CRLS1, Q9UJA2); Glycerol-3-phosphate acyltransferase

Genes in the diagram:
GPAM

Metabolites:
Coenzyme A; Cytidine monophosphate; Cytidine triphosphate; Dihydroxyacetone phosphate; Glycerol 3-phosphate; Hydrogen Ion; Isotetradecanoyl-CoA; LysoPA(i-14:0/0:0); NAD; NADH; Pentadecanoyl-CoA; PG(16:0/16:0); Phosphate; Pyrophosphate; Water

References:
PMID 16678169, PMID 21173190, PMID 22409430, PMID 18238778, PMID 16460752, PMID 24549054, PMID 7772607, PMID 14702039, PMID 17974005